L_lactis_310 (DriesClose/Validation-PaRMMoSaHN): glutaryl-CoA degradation
Organism: an organism or community that the file does not name
3 reactions and 3 genes.

- 2 Acetyl-CoA ⇌ CoA + Acetoacetyl-CoA in the cytosol. Acetyl-CoA:acetyl-CoA C-acetyltransferase (EC 2.3.1.16, 2.3.1.9), encoded by MAHDIM_08525 or MAHDIM_10125. KEGG R00238; MetaNetX MNXR95194.
- Acetyl-CoA + Butyryl-CoA ⇌ CoA + 3-Oxohexanoyl-CoA in the cytosol. butanoyl-CoA:acetyl-CoA C-butanoyltransferase (EC 2.3.1.9, 2.3.1.16), encoded by MAHDIM_08525 or MAHDIM_10125. KEGG R01177; MetaNetX MNXR95196.
- NAD + (2R)-3-hydroxy-2-methylpropanoate ⇌ H+ + NADH + (2S)-2-methyl-3-oxopropanoate in the cytosol. 3-Hydroxy-2-methylpropanoate:NAD+ oxidoreductase (EC 1.1.1.31), encoded by MAHDIM_12565.